Pathway: Homologous recombination - Mycobacterium tuberculosis H37Ra
KEGG pathway mra03440
Organism: Mycobacterium tuberculosis H37Ra (Prokaryotes > Bacteria > Actinomycetota > Mycobacterium)
The steps and any description are KEGG's general ones. This genome's genes are matched to them by orthology.
Class: Genetic Information Processing > Replication and repair

Genes:
  ssb (MRA_0057): single-strand DNA-binding protein [K03111]
  MRA_2503: hypothetical protein [K03111]
  recF (MRA_0003): DNA replication and repair protein RecF [K03629]
  recO (MRA_2386): DNA repair protein RecO [K03584]
  recR (MRA_3752): recombination protein RecR [K06187]
  recA (MRA_2763): RecA protein [K03553]
  polA (MRA_1639): DNA polymerase I [K02335; EC 2.7.7.7]
  ruvA (MRA_2622): Holliday junction DNA helicase motor protein [K03550]
  ruvB (MRA_2621): Holliday junction DNA helicase RuvB [K03551; EC 5.6.2.4]
  ruvC (MRA_2623): Holliday junction resolvase [K01159; EC 3.1.21.10]
  recG (MRA_3001): ATP-dependent DNA helicase RecG [K03655; EC 5.6.2.4]
  recB (MRA_0639): exodeoxyribonuclease V subunit beta [K03582; EC 3.1.11.5]
  recC (MRA_0640): exodeoxyribonuclease V subunit gamma [K03583; EC 3.1.11.5]
  recD (MRA_0638): putative exonuclease V alpha chain [K03581; EC 3.1.11.5]
  dnaE1 (MRA_1559): DNA polymerase III subunit alpha DnaE1 [K02337; EC 2.7.7.7]
  dnaN (MRA_0002): DNA polymerase III subunit beta DnaN [K02338; EC 2.7.7.7]
  dnaZX (MRA_3758): DNA polymerase III subunits gamma and tau DnaZ/X [K02343; EC 2.7.7.7]
  MRA_2438: hypothetical protein [K02340; EC 2.7.7.7]
  MRA_3679: DNA polymerase III subunit delta [K02341; EC 2.7.7.7]
  MRA_2207: hypothetical protein [K02342; EC 2.7.7.7]
  dnaQ (MRA_3748): DNA polymerase III subunit epsilon DnaQ [K02342; EC 2.7.7.7]
  priA (MRA_1411): primosome assembly protein PriA [K04066; EC 5.6.2.4]
